The Consensus Genome-Scale Metabolic Model of Yeast (hongzhonglu/digital_cell_course): Sphingoglycolipid metabolism
Organism: Saccharomyces cerevisiae S288C
80 reactions and 2 genes.

reaction | equation | compartment | EC | gene rule | PMID
IPC synthase (PI (1-16:0, 2-16:1) ceramide-1 (C24)) | ceramide-1 (C24) [Golgi] + 1-phosphatidyl-1D-myo-inositol (1-16:0, 2-16:1) [Golgi membrane] => inositol-P-ceramide A (C24) [Golgi] + diglyceride (1-16:0, 2-16:1) [Golgi membrane] | several | 2.-.-.- | KEI1 [YDR367W] and AUR1 [YKL004W] | 18296751, 9092515
IPC synthase (PI (1-16:1, 2-16:1) ceramide-1 (C24)) | ceramide-1 (C24) [Golgi] + 1-phosphatidyl-1D-myo-inositol (1-16:1, 2-16:1) [Golgi membrane] => inositol-P-ceramide A (C24) [Golgi] + diglyceride (1-16:1, 2-16:1) [Golgi membrane] | several | 2.-.-.- | KEI1 [YDR367W] and AUR1 [YKL004W] | 18296751, 9092515
IPC synthase (PI (1-18:0, 2-16:1) ceramide-1 (C24)) | ceramide-1 (C24) [Golgi] + 1-phosphatidyl-1D-myo-inositol (1-18:0, 2-16:1) [Golgi membrane] => inositol-P-ceramide A (C24) [Golgi] + diglyceride (1-18:0, 2-16:1) [Golgi membrane] | several | 2.-.-.- | KEI1 [YDR367W] and AUR1 [YKL004W] | 18296751, 9092515
IPC synthase (PI (1-18:1, 2-16:1) ceramide-1 (C24)) | ceramide-1 (C24) [Golgi] + 1-phosphatidyl-1D-myo-inositol (1-18:1, 2-16:1) [Golgi membrane] => inositol-P-ceramide A (C24) [Golgi] + diglyceride (1-18:1, 2-16:1) [Golgi membrane] | several | 2.-.-.- | KEI1 [YDR367W] and AUR1 [YKL004W] | 18296751, 9092515
IPC synthase (PI (1-16:0, 2-18:1) ceramide-1 (C24)) | ceramide-1 (C24) [Golgi] + 1-phosphatidyl-1D-myo-inositol (1-16:0, 2-18:1) [Golgi membrane] => inositol-P-ceramide A (C24) [Golgi] + diglyceride (1-16:0, 2-18:1) [Golgi membrane] | several | 2.-.-.- | KEI1 [YDR367W] and AUR1 [YKL004W] | 18296751, 9092515
IPC synthase (PI (1-16:1, 2-18:1) ceramide-1 (C24)) | ceramide-1 (C24) [Golgi] + 1-phosphatidyl-1D-myo-inositol (1-16:1, 2-18:1) [Golgi membrane] => inositol-P-ceramide A (C24) [Golgi] + diglyceride (1-16:1, 2-18:1) [Golgi membrane] | several | 2.-.-.- | KEI1 [YDR367W] and AUR1 [YKL004W] | 18296751, 9092515
IPC synthase (PI (1-18:0, 2-18:1) ceramide-1 (C24)) | ceramide-1 (C24) [Golgi] + 1-phosphatidyl-1D-myo-inositol (1-18:0, 2-18:1) [Golgi membrane] => inositol-P-ceramide A (C24) [Golgi] + diglyceride (1-18:0, 2-18:1) [Golgi membrane] | several | 2.-.-.- | KEI1 [YDR367W] and AUR1 [YKL004W] | 18296751, 9092515
IPC synthase (PI (1-18:1, 2-18:1) ceramide-1 (C24)) | ceramide-1 (C24) [Golgi] + 1-phosphatidyl-1D-myo-inositol (1-18:1, 2-18:1) [Golgi membrane] => inositol-P-ceramide A (C24) [Golgi] + diglyceride (1-18:1, 2-18:1) [Golgi membrane] | several | 2.-.-.- | KEI1 [YDR367W] and AUR1 [YKL004W] | 18296751, 9092515
IPC synthase (PI (1-16:0, 2-16:1) ceramide-1 (C26)) | ceramide-1 (C26) [Golgi] + 1-phosphatidyl-1D-myo-inositol (1-16:0, 2-16:1) [Golgi membrane] => inositol-P-ceramide A (C26) [Golgi] + diglyceride (1-16:0, 2-16:1) [Golgi membrane] | several | 2.-.-.- | KEI1 [YDR367W] and AUR1 [YKL004W] | 18296751, 9092515
IPC synthase (PI (1-16:1, 2-16:1) ceramide-1 (C26)) | ceramide-1 (C26) [Golgi] + 1-phosphatidyl-1D-myo-inositol (1-16:1, 2-16:1) [Golgi membrane] => inositol-P-ceramide A (C26) [Golgi] + diglyceride (1-16:1, 2-16:1) [Golgi membrane] | several | 2.-.-.- | KEI1 [YDR367W] and AUR1 [YKL004W] | 18296751, 9092515
IPC synthase (PI (1-18:0, 2-16:1) ceramide-1 (C26)) | ceramide-1 (C26) [Golgi] + 1-phosphatidyl-1D-myo-inositol (1-18:0, 2-16:1) [Golgi membrane] => inositol-P-ceramide A (C26) [Golgi] + diglyceride (1-18:0, 2-16:1) [Golgi membrane] | several | 2.-.-.- | KEI1 [YDR367W] and AUR1 [YKL004W] | 18296751, 9092515
IPC synthase (PI (1-18:1, 2-16:1) ceramide-1 (C26)) | ceramide-1 (C26) [Golgi] + 1-phosphatidyl-1D-myo-inositol (1-18:1, 2-16:1) [Golgi membrane] => inositol-P-ceramide A (C26) [Golgi] + diglyceride (1-18:1, 2-16:1) [Golgi membrane] | several | 2.-.-.- | KEI1 [YDR367W] and AUR1 [YKL004W] | 18296751, 9092515
IPC synthase (PI (1-16:0, 2-18:1) ceramide-1 (C26)) | ceramide-1 (C26) [Golgi] + 1-phosphatidyl-1D-myo-inositol (1-16:0, 2-18:1) [Golgi membrane] => inositol-P-ceramide A (C26) [Golgi] + diglyceride (1-16:0, 2-18:1) [Golgi membrane] | several | 2.-.-.- | KEI1 [YDR367W] and AUR1 [YKL004W] | 18296751, 9092515
IPC synthase (PI (1-16:1, 2-18:1) ceramide-1 (C26)) | ceramide-1 (C26) [Golgi] + 1-phosphatidyl-1D-myo-inositol (1-16:1, 2-18:1) [Golgi membrane] => inositol-P-ceramide A (C26) [Golgi] + diglyceride (1-16:1, 2-18:1) [Golgi membrane] | several | 2.-.-.- | KEI1 [YDR367W] and AUR1 [YKL004W] | 18296751, 9092515
IPC synthase (PI (1-18:0, 2-18:1) ceramide-1 (C26)) | ceramide-1 (C26) [Golgi] + 1-phosphatidyl-1D-myo-inositol (1-18:0, 2-18:1) [Golgi membrane] => inositol-P-ceramide A (C26) [Golgi] + diglyceride (1-18:0, 2-18:1) [Golgi membrane] | several | 2.-.-.- | KEI1 [YDR367W] and AUR1 [YKL004W] | 18296751, 9092515
IPC synthase (PI (1-18:1, 2-18:1) ceramide-1 (C26)) | ceramide-1 (C26) [Golgi] + 1-phosphatidyl-1D-myo-inositol (1-18:1, 2-18:1) [Golgi membrane] => inositol-P-ceramide A (C26) [Golgi] + diglyceride (1-18:1, 2-18:1) [Golgi membrane] | several | 2.-.-.- | KEI1 [YDR367W] and AUR1 [YKL004W] | 18296751, 9092515
IPC synthase (PI (1-16:0, 2-16:1) ceramide-2' (C24)) | ceramide-2' (C24) [Golgi] + 1-phosphatidyl-1D-myo-inositol (1-16:0, 2-16:1) [Golgi membrane] => inositol-P-ceramide B' (C24) [Golgi] + diglyceride (1-16:0, 2-16:1) [Golgi membrane] | several | 2.-.-.- | KEI1 [YDR367W] and AUR1 [YKL004W] | 18296751, 9092515
IPC synthase (PI (1-16:1, 2-16:1) ceramide-2' (C24)) | ceramide-2' (C24) [Golgi] + 1-phosphatidyl-1D-myo-inositol (1-16:1, 2-16:1) [Golgi membrane] => inositol-P-ceramide B' (C24) [Golgi] + diglyceride (1-16:1, 2-16:1) [Golgi membrane] | several | 2.-.-.- | KEI1 [YDR367W] and AUR1 [YKL004W] | 18296751, 9092515
IPC synthase (PI (1-18:0, 2-16:1) ceramide-2' (C24)) | ceramide-2' (C24) [Golgi] + 1-phosphatidyl-1D-myo-inositol (1-18:0, 2-16:1) [Golgi membrane] => inositol-P-ceramide B' (C24) [Golgi] + diglyceride (1-18:0, 2-16:1) [Golgi membrane] | several | 2.-.-.- | KEI1 [YDR367W] and AUR1 [YKL004W] | 18296751, 9092515
IPC synthase (PI (1-18:1, 2-16:1) ceramide-2' (C24)) | ceramide-2' (C24) [Golgi] + 1-phosphatidyl-1D-myo-inositol (1-18:1, 2-16:1) [Golgi membrane] => inositol-P-ceramide B' (C24) [Golgi] + diglyceride (1-18:1, 2-16:1) [Golgi membrane] | several | 2.-.-.- | KEI1 [YDR367W] and AUR1 [YKL004W] | 18296751, 9092515
IPC synthase (PI (1-16:0, 2-18:1) ceramide-2' (C24)) | ceramide-2' (C24) [Golgi] + 1-phosphatidyl-1D-myo-inositol (1-16:0, 2-18:1) [Golgi membrane] => inositol-P-ceramide B' (C24) [Golgi] + diglyceride (1-16:0, 2-18:1) [Golgi membrane] | several | 2.-.-.- | KEI1 [YDR367W] and AUR1 [YKL004W] | 18296751, 9092515
IPC synthase (PI (1-16:1, 2-18:1) ceramide-2' (C24)) | ceramide-2' (C24) [Golgi] + 1-phosphatidyl-1D-myo-inositol (1-16:1, 2-18:1) [Golgi membrane] => inositol-P-ceramide B' (C24) [Golgi] + diglyceride (1-16:1, 2-18:1) [Golgi membrane] | several | 2.-.-.- | KEI1 [YDR367W] and AUR1 [YKL004W] | 18296751, 9092515
IPC synthase (PI (1-18:0, 2-18:1) ceramide-2' (C24)) | ceramide-2' (C24) [Golgi] + 1-phosphatidyl-1D-myo-inositol (1-18:0, 2-18:1) [Golgi membrane] => inositol-P-ceramide B' (C24) [Golgi] + diglyceride (1-18:0, 2-18:1) [Golgi membrane] | several | 2.-.-.- | KEI1 [YDR367W] and AUR1 [YKL004W] | 18296751, 9092515
IPC synthase (PI (1-18:1, 2-18:1) ceramide-2' (C24)) | ceramide-2' (C24) [Golgi] + 1-phosphatidyl-1D-myo-inositol (1-18:1, 2-18:1) [Golgi membrane] => inositol-P-ceramide B' (C24) [Golgi] + diglyceride (1-18:1, 2-18:1) [Golgi membrane] | several | 2.-.-.- | KEI1 [YDR367W] and AUR1 [YKL004W] | 18296751, 9092515
IPC synthase (PI (1-16:0, 2-16:1) ceramide-2' (C26)) | ceramide-2' (C26) [Golgi] + 1-phosphatidyl-1D-myo-inositol (1-16:0, 2-16:1) [Golgi membrane] => inositol-P-ceramide B' (C26) [Golgi] + diglyceride (1-16:0, 2-16:1) [Golgi membrane] | several | 2.-.-.- | KEI1 [YDR367W] and AUR1 [YKL004W] | 18296751, 9092515
IPC synthase (PI (1-16:1, 2-16:1) ceramide-2' (C26)) | ceramide-2' (C26) [Golgi] + 1-phosphatidyl-1D-myo-inositol (1-16:1, 2-16:1) [Golgi membrane] => inositol-P-ceramide B' (C26) [Golgi] + diglyceride (1-16:1, 2-16:1) [Golgi membrane] | several | 2.-.-.- | KEI1 [YDR367W] and AUR1 [YKL004W] | 18296751, 9092515
IPC synthase (PI (1-18:0, 2-16:1) ceramide-2' (C26)) | ceramide-2' (C26) [Golgi] + 1-phosphatidyl-1D-myo-inositol (1-18:0, 2-16:1) [Golgi membrane] => inositol-P-ceramide B' (C26) [Golgi] + diglyceride (1-18:0, 2-16:1) [Golgi membrane] | several | 2.-.-.- | KEI1 [YDR367W] and AUR1 [YKL004W] | 18296751, 9092515
IPC synthase (PI (1-18:1, 2-16:1) ceramide-2' (C26)) | ceramide-2' (C26) [Golgi] + 1-phosphatidyl-1D-myo-inositol (1-18:1, 2-16:1) [Golgi membrane] => inositol-P-ceramide B' (C26) [Golgi] + diglyceride (1-18:1, 2-16:1) [Golgi membrane] | several | 2.-.-.- | KEI1 [YDR367W] and AUR1 [YKL004W] | 18296751, 9092515
IPC synthase (PI (1-16:0, 2-18:1) ceramide-2' (C26)) | ceramide-2' (C26) [Golgi] + 1-phosphatidyl-1D-myo-inositol (1-16:0, 2-18:1) [Golgi membrane] => inositol-P-ceramide B' (C26) [Golgi] + diglyceride (1-16:0, 2-18:1) [Golgi membrane] | several | 2.-.-.- | KEI1 [YDR367W] and AUR1 [YKL004W] | 18296751, 9092515
IPC synthase (PI (1-16:1, 2-18:1) ceramide-2' (C26)) | ceramide-2' (C26) [Golgi] + 1-phosphatidyl-1D-myo-inositol (1-16:1, 2-18:1) [Golgi membrane] => inositol-P-ceramide B' (C26) [Golgi] + diglyceride (1-16:1, 2-18:1) [Golgi membrane] | several | 2.-.-.- | KEI1 [YDR367W] and AUR1 [YKL004W] | 18296751, 9092515
IPC synthase (PI (1-18:0, 2-18:1) ceramide-2' (C26)) | ceramide-2' (C26) [Golgi] + 1-phosphatidyl-1D-myo-inositol (1-18:0, 2-18:1) [Golgi membrane] => inositol-P-ceramide B' (C26) [Golgi] + diglyceride (1-18:0, 2-18:1) [Golgi membrane] | several | 2.-.-.- | KEI1 [YDR367W] and AUR1 [YKL004W] | 18296751, 9092515
IPC synthase (PI (1-18:1, 2-18:1) ceramide-2' (C26)) | ceramide-2' (C26) [Golgi] + 1-phosphatidyl-1D-myo-inositol (1-18:1, 2-18:1) [Golgi membrane] => inositol-P-ceramide B' (C26) [Golgi] + diglyceride (1-18:1, 2-18:1) [Golgi membrane] | several | 2.-.-.- | KEI1 [YDR367W] and AUR1 [YKL004W] | 18296751, 9092515
IPC synthase (PI (1-16:0, 2-16:1) ceramide-2 (C24)) | ceramide-2 (C24) [Golgi] + 1-phosphatidyl-1D-myo-inositol (1-16:0, 2-16:1) [Golgi membrane] => inositol-P-ceramide B (C24) [Golgi] + diglyceride (1-16:0, 2-16:1) [Golgi membrane] | several | 2.-.-.- | KEI1 [YDR367W] and AUR1 [YKL004W] | 18296751, 9092515
IPC synthase (PI (1-16:1, 2-16:1) ceramide-2 (C24)) | ceramide-2 (C24) [Golgi] + 1-phosphatidyl-1D-myo-inositol (1-16:1, 2-16:1) [Golgi membrane] => inositol-P-ceramide B (C24) [Golgi] + diglyceride (1-16:1, 2-16:1) [Golgi membrane] | several | 2.-.-.- | KEI1 [YDR367W] and AUR1 [YKL004W] | 18296751, 9092515
IPC synthase (PI (1-18:0, 2-16:1) ceramide-2 (C24)) | ceramide-2 (C24) [Golgi] + 1-phosphatidyl-1D-myo-inositol (1-18:0, 2-16:1) [Golgi membrane] => inositol-P-ceramide B (C24) [Golgi] + diglyceride (1-18:0, 2-16:1) [Golgi membrane] | several | 2.-.-.- | KEI1 [YDR367W] and AUR1 [YKL004W] | 18296751, 9092515
IPC synthase (PI (1-18:1, 2-16:1) ceramide-2 (C24)) | ceramide-2 (C24) [Golgi] + 1-phosphatidyl-1D-myo-inositol (1-18:1, 2-16:1) [Golgi membrane] => inositol-P-ceramide B (C24) [Golgi] + diglyceride (1-18:1, 2-16:1) [Golgi membrane] | several | 2.-.-.- | KEI1 [YDR367W] and AUR1 [YKL004W] | 18296751, 9092515
IPC synthase (PI (1-16:0, 2-18:1) ceramide-2 (C24)) | ceramide-2 (C24) [Golgi] + 1-phosphatidyl-1D-myo-inositol (1-16:0, 2-18:1) [Golgi membrane] => inositol-P-ceramide B (C24) [Golgi] + diglyceride (1-16:0, 2-18:1) [Golgi membrane] | several | 2.-.-.- | KEI1 [YDR367W] and AUR1 [YKL004W] | 18296751, 9092515
IPC synthase (PI (1-16:1, 2-18:1) ceramide-2 (C24)) | ceramide-2 (C24) [Golgi] + 1-phosphatidyl-1D-myo-inositol (1-16:1, 2-18:1) [Golgi membrane] => inositol-P-ceramide B (C24) [Golgi] + diglyceride (1-16:1, 2-18:1) [Golgi membrane] | several | 2.-.-.- | KEI1 [YDR367W] and AUR1 [YKL004W] | 18296751, 9092515
IPC synthase (PI (1-18:0, 2-18:1) ceramide-2 (C24)) | ceramide-2 (C24) [Golgi] + 1-phosphatidyl-1D-myo-inositol (1-18:0, 2-18:1) [Golgi membrane] => inositol-P-ceramide B (C24) [Golgi] + diglyceride (1-18:0, 2-18:1) [Golgi membrane] | several | 2.-.-.- | KEI1 [YDR367W] and AUR1 [YKL004W] | 18296751, 9092515
IPC synthase (PI (1-18:1, 2-18:1) ceramide-2 (C24)) | ceramide-2 (C24) [Golgi] + 1-phosphatidyl-1D-myo-inositol (1-18:1, 2-18:1) [Golgi membrane] => inositol-P-ceramide B (C24) [Golgi] + diglyceride (1-18:1, 2-18:1) [Golgi membrane] | several | 2.-.-.- | KEI1 [YDR367W] and AUR1 [YKL004W] | 18296751, 9092515
IPC synthase (PI (1-16:0, 2-16:1) ceramide-2 (C26)) | ceramide-2 (C26) [Golgi] + 1-phosphatidyl-1D-myo-inositol (1-16:0, 2-16:1) [Golgi membrane] => inositol-P-ceramide B (C26) [Golgi] + diglyceride (1-16:0, 2-16:1) [Golgi membrane] | several | 2.-.-.- | KEI1 [YDR367W] and AUR1 [YKL004W] | 18296751, 9092515
IPC synthase (PI (1-16:1, 2-16:1) ceramide-2 (C26)) | ceramide-2 (C26) [Golgi] + 1-phosphatidyl-1D-myo-inositol (1-16:1, 2-16:1) [Golgi membrane] => inositol-P-ceramide B (C26) [Golgi] + diglyceride (1-16:1, 2-16:1) [Golgi membrane] | several | 2.-.-.- | KEI1 [YDR367W] and AUR1 [YKL004W] | 18296751, 9092515
IPC synthase (PI (1-18:0, 2-16:1) ceramide-2 (C26)) | ceramide-2 (C26) [Golgi] + 1-phosphatidyl-1D-myo-inositol (1-18:0, 2-16:1) [Golgi membrane] => inositol-P-ceramide B (C26) [Golgi] + diglyceride (1-18:0, 2-16:1) [Golgi membrane] | several | 2.-.-.- | KEI1 [YDR367W] and AUR1 [YKL004W] | 18296751, 9092515
IPC synthase (PI (1-18:1, 2-16:1) ceramide-2 (C26)) | ceramide-2 (C26) [Golgi] + 1-phosphatidyl-1D-myo-inositol (1-18:1, 2-16:1) [Golgi membrane] => inositol-P-ceramide B (C26) [Golgi] + diglyceride (1-18:1, 2-16:1) [Golgi membrane] | several | 2.-.-.- | KEI1 [YDR367W] and AUR1 [YKL004W] | 18296751, 9092515
IPC synthase (PI (1-16:0, 2-18:1) ceramide-2 (C26)) | ceramide-2 (C26) [Golgi] + 1-phosphatidyl-1D-myo-inositol (1-16:0, 2-18:1) [Golgi membrane] => inositol-P-ceramide B (C26) [Golgi] + diglyceride (1-16:0, 2-18:1) [Golgi membrane] | several | 2.-.-.- | KEI1 [YDR367W] and AUR1 [YKL004W] | 18296751, 9092515
IPC synthase (PI (1-16:1, 2-18:1) ceramide-2 (C26)) | ceramide-2 (C26) [Golgi] + 1-phosphatidyl-1D-myo-inositol (1-16:1, 2-18:1) [Golgi membrane] => inositol-P-ceramide B (C26) [Golgi] + diglyceride (1-16:1, 2-18:1) [Golgi membrane] | several | 2.-.-.- | KEI1 [YDR367W] and AUR1 [YKL004W] | 18296751, 9092515
IPC synthase (PI (1-18:0, 2-18:1) ceramide-2 (C26)) | ceramide-2 (C26) [Golgi] + 1-phosphatidyl-1D-myo-inositol (1-18:0, 2-18:1) [Golgi membrane] => inositol-P-ceramide B (C26) [Golgi] + diglyceride (1-18:0, 2-18:1) [Golgi membrane] | several | 2.-.-.- | KEI1 [YDR367W] and AUR1 [YKL004W] | 18296751, 9092515
IPC synthase (PI (1-18:1, 2-18:1) ceramide-2 (C26)) | ceramide-2 (C26) [Golgi] + 1-phosphatidyl-1D-myo-inositol (1-18:1, 2-18:1) [Golgi membrane] => inositol-P-ceramide B (C26) [Golgi] + diglyceride (1-18:1, 2-18:1) [Golgi membrane] | several | 2.-.-.- | KEI1 [YDR367W] and AUR1 [YKL004W] | 18296751, 9092515
IPC synthase (PI (1-16:0, 2-16:1) ceramide-3 (C24)) | ceramide-3 (C24) [Golgi] + 1-phosphatidyl-1D-myo-inositol (1-16:0, 2-16:1) [Golgi membrane] => inositol-P-ceramide C (C24) [Golgi] + diglyceride (1-16:0, 2-16:1) [Golgi membrane] | several | 2.-.-.- | KEI1 [YDR367W] and AUR1 [YKL004W] | 18296751, 9092515
IPC synthase (PI (1-16:1, 2-16:1) ceramide-3 (C24)) | ceramide-3 (C24) [Golgi] + 1-phosphatidyl-1D-myo-inositol (1-16:1, 2-16:1) [Golgi membrane] => inositol-P-ceramide C (C24) [Golgi] + diglyceride (1-16:1, 2-16:1) [Golgi membrane] | several | 2.-.-.- | KEI1 [YDR367W] and AUR1 [YKL004W] | 18296751, 9092515
IPC synthase (PI (1-18:0, 2-16:1) ceramide-3 (C24)) | ceramide-3 (C24) [Golgi] + 1-phosphatidyl-1D-myo-inositol (1-18:0, 2-16:1) [Golgi membrane] => inositol-P-ceramide C (C24) [Golgi] + diglyceride (1-18:0, 2-16:1) [Golgi membrane] | several | 2.-.-.- | KEI1 [YDR367W] and AUR1 [YKL004W] | 18296751, 9092515
IPC synthase (PI (1-18:1, 2-16:1) ceramide-3 (C24)) | ceramide-3 (C24) [Golgi] + 1-phosphatidyl-1D-myo-inositol (1-18:1, 2-16:1) [Golgi membrane] => inositol-P-ceramide C (C24) [Golgi] + diglyceride (1-18:1, 2-16:1) [Golgi membrane] | several | 2.-.-.- | KEI1 [YDR367W] and AUR1 [YKL004W] | 18296751, 9092515
IPC synthase (PI (1-16:0, 2-18:1) ceramide-3 (C24)) | ceramide-3 (C24) [Golgi] + 1-phosphatidyl-1D-myo-inositol (1-16:0, 2-18:1) [Golgi membrane] => inositol-P-ceramide C (C24) [Golgi] + diglyceride (1-16:0, 2-18:1) [Golgi membrane] | several | 2.-.-.- | KEI1 [YDR367W] and AUR1 [YKL004W] | 18296751, 9092515
IPC synthase (PI (1-16:1, 2-18:1) ceramide-3 (C24)) | ceramide-3 (C24) [Golgi] + 1-phosphatidyl-1D-myo-inositol (1-16:1, 2-18:1) [Golgi membrane] => inositol-P-ceramide C (C24) [Golgi] + diglyceride (1-16:1, 2-18:1) [Golgi membrane] | several | 2.-.-.- | KEI1 [YDR367W] and AUR1 [YKL004W] | 18296751, 9092515
IPC synthase (PI (1-18:0, 2-18:1) ceramide-3 (C24)) | ceramide-3 (C24) [Golgi] + 1-phosphatidyl-1D-myo-inositol (1-18:0, 2-18:1) [Golgi membrane] => inositol-P-ceramide C (C24) [Golgi] + diglyceride (1-18:0, 2-18:1) [Golgi membrane] | several | 2.-.-.- | KEI1 [YDR367W] and AUR1 [YKL004W] | 18296751, 9092515
IPC synthase (PI (1-18:1, 2-18:1) ceramide-3 (C24)) | ceramide-3 (C24) [Golgi] + 1-phosphatidyl-1D-myo-inositol (1-18:1, 2-18:1) [Golgi membrane] => inositol-P-ceramide C (C24) [Golgi] + diglyceride (1-18:1, 2-18:1) [Golgi membrane] | several | 2.-.-.- | KEI1 [YDR367W] and AUR1 [YKL004W] | 18296751, 9092515
IPC synthase (PI (1-16:0, 2-16:1) ceramide-3 (C26)) | ceramide-3 (C26) [Golgi] + 1-phosphatidyl-1D-myo-inositol (1-16:0, 2-16:1) [Golgi membrane] => inositol-P-ceramide C (C26) [Golgi] + diglyceride (1-16:0, 2-16:1) [Golgi membrane] | several | 2.-.-.- | KEI1 [YDR367W] and AUR1 [YKL004W] | 18296751, 9092515
IPC synthase (PI (1-16:1, 2-16:1) ceramide-3 (C26)) | ceramide-3 (C26) [Golgi] + 1-phosphatidyl-1D-myo-inositol (1-16:1, 2-16:1) [Golgi membrane] => inositol-P-ceramide C (C26) [Golgi] + diglyceride (1-16:1, 2-16:1) [Golgi membrane] | several | 2.-.-.- | KEI1 [YDR367W] and AUR1 [YKL004W] | 18296751, 9092515
IPC synthase (PI (1-18:0, 2-16:1) ceramide-3 (C26)) | ceramide-3 (C26) [Golgi] + 1-phosphatidyl-1D-myo-inositol (1-18:0, 2-16:1) [Golgi membrane] => inositol-P-ceramide C (C26) [Golgi] + diglyceride (1-18:0, 2-16:1) [Golgi membrane] | several | 2.-.-.- | KEI1 [YDR367W] and AUR1 [YKL004W] | 18296751, 9092515
IPC synthase (PI (1-18:1, 2-16:1) ceramide-3 (C26)) | ceramide-3 (C26) [Golgi] + 1-phosphatidyl-1D-myo-inositol (1-18:1, 2-16:1) [Golgi membrane] => inositol-P-ceramide C (C26) [Golgi] + diglyceride (1-18:1, 2-16:1) [Golgi membrane] | several | 2.-.-.- | KEI1 [YDR367W] and AUR1 [YKL004W] | 18296751, 9092515
IPC synthase (PI (1-16:0, 2-18:1) ceramide-3 (C26)) | ceramide-3 (C26) [Golgi] + 1-phosphatidyl-1D-myo-inositol (1-16:0, 2-18:1) [Golgi membrane] => inositol-P-ceramide C (C26) [Golgi] + diglyceride (1-16:0, 2-18:1) [Golgi membrane] | several | 2.-.-.- | KEI1 [YDR367W] and AUR1 [YKL004W] | 18296751, 9092515
IPC synthase (PI (1-16:1, 2-18:1) ceramide-3 (C26)) | ceramide-3 (C26) [Golgi] + 1-phosphatidyl-1D-myo-inositol (1-16:1, 2-18:1) [Golgi membrane] => inositol-P-ceramide C (C26) [Golgi] + diglyceride (1-16:1, 2-18:1) [Golgi membrane] | several | 2.-.-.- | KEI1 [YDR367W] and AUR1 [YKL004W] | 18296751, 9092515
IPC synthase (PI (1-18:0, 2-18:1) ceramide-3 (C26)) | ceramide-3 (C26) [Golgi] + 1-phosphatidyl-1D-myo-inositol (1-18:0, 2-18:1) [Golgi membrane] => inositol-P-ceramide C (C26) [Golgi] + diglyceride (1-18:0, 2-18:1) [Golgi membrane] | several | 2.-.-.- | KEI1 [YDR367W] and AUR1 [YKL004W] | 18296751, 9092515
IPC synthase (PI (1-18:1, 2-18:1) ceramide-3 (C26)) | ceramide-3 (C26) [Golgi] + 1-phosphatidyl-1D-myo-inositol (1-18:1, 2-18:1) [Golgi membrane] => inositol-P-ceramide C (C26) [Golgi] + diglyceride (1-18:1, 2-18:1) [Golgi membrane] | several | 2.-.-.- | KEI1 [YDR367W] and AUR1 [YKL004W] | 18296751, 9092515
IPC synthase (PI (1-16:0, 2-16:1) ceramide-4 (C24)) | ceramide-4 (C24) [Golgi] + 1-phosphatidyl-1D-myo-inositol (1-16:0, 2-16:1) [Golgi membrane] => inositol-P-ceramide D (C24) [Golgi] + diglyceride (1-16:0, 2-16:1) [Golgi membrane] | several | 2.-.-.- | KEI1 [YDR367W] and AUR1 [YKL004W] | 18296751, 9092515
IPC synthase (PI (1-16:1, 2-16:1) ceramide-4 (C24)) | ceramide-4 (C24) [Golgi] + 1-phosphatidyl-1D-myo-inositol (1-16:1, 2-16:1) [Golgi membrane] => inositol-P-ceramide D (C24) [Golgi] + diglyceride (1-16:1, 2-16:1) [Golgi membrane] | several | 2.-.-.- | KEI1 [YDR367W] and AUR1 [YKL004W] | 18296751, 9092515
IPC synthase (PI (1-18:0, 2-16:1) ceramide-4 (C24)) | ceramide-4 (C24) [Golgi] + 1-phosphatidyl-1D-myo-inositol (1-18:0, 2-16:1) [Golgi membrane] => inositol-P-ceramide D (C24) [Golgi] + diglyceride (1-18:0, 2-16:1) [Golgi membrane] | several | 2.-.-.- | KEI1 [YDR367W] and AUR1 [YKL004W] | 18296751, 9092515
IPC synthase (PI (1-18:1, 2-16:1) ceramide-4 (C24)) | ceramide-4 (C24) [Golgi] + 1-phosphatidyl-1D-myo-inositol (1-18:1, 2-16:1) [Golgi membrane] => inositol-P-ceramide D (C24) [Golgi] + diglyceride (1-18:1, 2-16:1) [Golgi membrane] | several | 2.-.-.- | KEI1 [YDR367W] and AUR1 [YKL004W] | 18296751, 9092515
IPC synthase (PI (1-16:0, 2-18:1) ceramide-4 (C24)) | ceramide-4 (C24) [Golgi] + 1-phosphatidyl-1D-myo-inositol (1-16:0, 2-18:1) [Golgi membrane] => inositol-P-ceramide D (C24) [Golgi] + diglyceride (1-16:0, 2-18:1) [Golgi membrane] | several | 2.-.-.- | KEI1 [YDR367W] and AUR1 [YKL004W] | 18296751, 9092515
IPC synthase (PI (1-16:1, 2-18:1) ceramide-4 (C24)) | ceramide-4 (C24) [Golgi] + 1-phosphatidyl-1D-myo-inositol (1-16:1, 2-18:1) [Golgi membrane] => inositol-P-ceramide D (C24) [Golgi] + diglyceride (1-16:1, 2-18:1) [Golgi membrane] | several | 2.-.-.- | KEI1 [YDR367W] and AUR1 [YKL004W] | 18296751, 9092515
IPC synthase (PI (1-18:0, 2-18:1) ceramide-4 (C24)) | ceramide-4 (C24) [Golgi] + 1-phosphatidyl-1D-myo-inositol (1-18:0, 2-18:1) [Golgi membrane] => inositol-P-ceramide D (C24) [Golgi] + diglyceride (1-18:0, 2-18:1) [Golgi membrane] | several | 2.-.-.- | KEI1 [YDR367W] and AUR1 [YKL004W] | 18296751, 9092515
IPC synthase (PI (1-18:1, 2-18:1) ceramide-4 (C24)) | ceramide-4 (C24) [Golgi] + 1-phosphatidyl-1D-myo-inositol (1-18:1, 2-18:1) [Golgi membrane] => inositol-P-ceramide D (C24) [Golgi] + diglyceride (1-18:1, 2-18:1) [Golgi membrane] | several | 2.-.-.- | KEI1 [YDR367W] and AUR1 [YKL004W] | 18296751, 9092515
IPC synthase (PI (1-16:0, 2-16:1) ceramide-4 (C26)) | ceramide-4 (C26) [Golgi] + 1-phosphatidyl-1D-myo-inositol (1-16:0, 2-16:1) [Golgi membrane] => inositol-P-ceramide D (C26) [Golgi] + diglyceride (1-16:0, 2-16:1) [Golgi membrane] | several | 2.-.-.- | KEI1 [YDR367W] and AUR1 [YKL004W] | 18296751, 9092515
IPC synthase (PI (1-16:1, 2-16:1) ceramide-4 (C26)) | ceramide-4 (C26) [Golgi] + 1-phosphatidyl-1D-myo-inositol (1-16:1, 2-16:1) [Golgi membrane] => inositol-P-ceramide D (C26) [Golgi] + diglyceride (1-16:1, 2-16:1) [Golgi membrane] | several | 2.-.-.- | KEI1 [YDR367W] and AUR1 [YKL004W] | 18296751, 9092515
IPC synthase (PI (1-18:0, 2-16:1) ceramide-4 (C26)) | ceramide-4 (C26) [Golgi] + 1-phosphatidyl-1D-myo-inositol (1-18:0, 2-16:1) [Golgi membrane] => inositol-P-ceramide D (C26) [Golgi] + diglyceride (1-18:0, 2-16:1) [Golgi membrane] | several | 2.-.-.- | KEI1 [YDR367W] and AUR1 [YKL004W] | 18296751, 9092515
IPC synthase (PI (1-18:1, 2-16:1) ceramide-4 (C26)) | ceramide-4 (C26) [Golgi] + 1-phosphatidyl-1D-myo-inositol (1-18:1, 2-16:1) [Golgi membrane] => inositol-P-ceramide D (C26) [Golgi] + diglyceride (1-18:1, 2-16:1) [Golgi membrane] | several | 2.-.-.- | KEI1 [YDR367W] and AUR1 [YKL004W] | 18296751, 9092515
IPC synthase (PI (1-16:0, 2-18:1) ceramide-4 (C26)) | ceramide-4 (C26) [Golgi] + 1-phosphatidyl-1D-myo-inositol (1-16:0, 2-18:1) [Golgi membrane] => inositol-P-ceramide D (C26) [Golgi] + diglyceride (1-16:0, 2-18:1) [Golgi membrane] | several | 2.-.-.- | KEI1 [YDR367W] and AUR1 [YKL004W] | 18296751, 9092515
IPC synthase (PI (1-16:1, 2-18:1) ceramide-4 (C26)) | ceramide-4 (C26) [Golgi] + 1-phosphatidyl-1D-myo-inositol (1-16:1, 2-18:1) [Golgi membrane] => inositol-P-ceramide D (C26) [Golgi] + diglyceride (1-16:1, 2-18:1) [Golgi membrane] | several | 2.-.-.- | KEI1 [YDR367W] and AUR1 [YKL004W] | 18296751, 9092515
IPC synthase (PI (1-18:0, 2-18:1) ceramide-4 (C26)) | ceramide-4 (C26) [Golgi] + 1-phosphatidyl-1D-myo-inositol (1-18:0, 2-18:1) [Golgi membrane] => inositol-P-ceramide D (C26) [Golgi] + diglyceride (1-18:0, 2-18:1) [Golgi membrane] | several | 2.-.-.- | KEI1 [YDR367W] and AUR1 [YKL004W] | 18296751, 9092515
IPC synthase (PI (1-18:1, 2-18:1) ceramide-4 (C26)) | ceramide-4 (C26) [Golgi] + 1-phosphatidyl-1D-myo-inositol (1-18:1, 2-18:1) [Golgi membrane] => inositol-P-ceramide D (C26) [Golgi] + diglyceride (1-18:1, 2-18:1) [Golgi membrane] | several | 2.-.-.- | KEI1 [YDR367W] and AUR1 [YKL004W] | 18296751, 9092515